One subsystem of Path2Models BMID000000140377, a genome-scale metabolic model of Sulfurospirillum deleyianum (strain ATCC 51133 / DSM 6946 / 5175): 1 reaction and 1 gene.
The model assigns no subsystems; reactions are grouped by the KEGG pathway of their KEGG reaction, so a group may be only a fragment of its pathway. Arrows are two-way because the pipeline did not curate directions.

1. R05976_c, EC 2.4.99.18
   Dolichyl diphosphate + MNXM9288 ⇌ Protein asparagine + MNXM9308  (intracellular)
   Genes: Sdel_1767

Subsystem: N-Glycan biosynthesis